Porphyrin and chlorophyll metabolism in Lactiplantibacillus plantarum
Subsystem of Lactobacillus plantarum strain dm (Tjmoutinho/Lactobacillus), a genome-scale metabolic model of Lactiplantibacillus plantarum. It holds 18 reactions and 5 genes.
The model file names no subsystems; reactions are grouped by the subsystem or pathway that their identifiers have in BiGG, VMH, KEGG or MetaCyc, so a group may be only a fragment of its pathway.

1. precorrin-8X methylmutase (rxn04052_c), EC 5.4.1.2, 5.4.99.60
   2 H+ + Cobalt-precorrin 8 <-> Cobyrinate  (cytosol)
   Genes: 1590_._552_._peg_._1609

2. Precorrin 8X 11,12-methylmutase (rxn03512_c), EC 5.4.1.2, 5.4.99.61
   3 H+ + Precorrin 8 <-> Hydrogenobyrinate  (cytosol)
   Genes: 1590_._552_._peg_._1609

3. rxn06887 (rxn06887_c), EC 6.3.5.9
   2 H2O + 2 ATP + 2 L-Glutamine + Hydrogenobyrinate <-> 2 ADP + 2 Phosphate + 2 L-Glutamate + 2 H+ + Hydrogenobyrinate diamide  (cytosol)
   Genes: 1590_._552_._peg_._2316

4. L-Glutamate:tRNA(Glu) ligase (AMP-forming) (rxn06937_c), EC 6.1.1.17, 6.1.1.24
   ATP + L-Glutamate + tRNA-Glu -> PPi + AMP + H+ + L-Glutamyl-tRNA-Glu  (cytosol)
   Genes: 1590_._552_._peg_._1701

5. protoheme ferro-lyase (protoporphyrin-forming) (rxn00224_c), EC 4.99.1.1
   Protoporphyrin + Fe2+ <-> Heme + 2 H+  (cytosol)
   Genes: 1590_._552_._peg_._212

6. Nicotinate-nucleotide:dimethylbenzimidazole phospho-D-ribosyltransferase (rxn02897_c), EC 2.4.2.21
   Nicotinate ribonucleotide + Dimethylbenzimidazole -> H+ + Niacin + alpha-Ribazole 5'-phosphate  (cytosol)

7. alpha-ribazole 5-phosphate phosphatase (rxn03150_c), EC 3.1.3.73
   H2O + alpha-Ribazole 5'-phosphate -> Phosphate + alpha-Ribazole  (cytosol)

8. Adenosylcobalamin 5'-phosphate synthase (rxn03538_c), EC 2.7.8.26
   alpha-Ribazole + Adenosylcobinamide-GDP -> H+ + GMP + Calomide  (cytosol)

9. ATP:cobinamide Cobeta-adenosyltransferase (rxn05029_c), EC 2.5.1.17
   ATP + H+ + Cobinamide -> Triphosphate + Adenosyl cobinamide  (cytosol)

10. Adenosyl cobinamide kinase (rxn03536_c), EC 2.7.1.156
   ATP + Adenosyl cobinamide <-> ADP + H+ + Adenosyl cobinamide phosphate  (cytosol)
   Genes: 1590_._552_._peg_._2384

11. rxn04413 (rxn04413_c), EC 2.7.1.156
   GTP + Adenosyl cobinamide <-> GDP + H+ + Adenosyl cobinamide phosphate  (cytosol)
   Genes: 1590_._552_._peg_._2384

12. Adenosyl cobinamide phosphate guanyltransferase (rxn03537_c), EC 2.7.7.62
   GTP + Adenosyl cobinamide phosphate -> PPi + H+ + Adenosylcobinamide-GDP  (cytosol)

13. Protoporphyrinogen-IX:oxygen oxidoreductase (rxn02304_c), EC 1.3.3.4
   6 H2O + 2 Protoporphyrin -> 3 O2 + 2 ProtoporphyrinogenIX  (cytosol)

14. Coproporphyrinogen:oxygen oxidoreductase(decarboxylating) (rxn02303_c), EC 1.3.3.3
   2 H2O + 2 CO2 + ProtoporphyrinogenIX -> O2 + 2 H+ + CoproporphyrinogenIII  (cytosol)

15. Uroporphyrinogen-III carboxy-lyase (rxn02288_c), EC 4.1.1.37
   4 CO2 + CoproporphyrinogenIII -> 4 H+ + UroporphyrinogenIII  (cytosol)

16. S-Adenosyl-L-methionine:uroporphyrin-III C-methyltransferase (rxn02287_c), EC 2.1.1.107
   2 S-Adenosyl-L-methionine + UroporphyrinogenIII -> 2 S-Adenosyl-homocysteine + H+ + Precorrin 2  (cytosol)

17. S-Adenosyl-L-methionine:uroporphyrin-III C-methyltransferase (rxn02774_c), EC 1.3.1.76
   NAD + Precorrin 2 -> NADH + 2 H+ + Sirohydrochlorin  (cytosol)

18. S-Adenosyl-L-methionine:uroporphyrin-III C-methyltransferase (rxn02056_c), EC 4.99.1.4
   Sirohydrochlorin + Fe2+ -> 2 H+ + Siroheme  (cytosol)